Tryptophan metabolism in Bacillus cereus (strain AH820) (part 17 of 20)
Subsystem of Path2Models BMID000000140499, a genome-scale metabolic model of Bacillus cereus (strain AH820). It holds 25 reactions and 5739 genes.
The model assigns no subsystems; reactions are grouped by the KEGG pathway of their KEGG reaction, so a group may be only a fragment of its pathway. Arrows are two-way because the pipeline did not curate directions.

(continued) or MetaCyc_GHSL_1385_MONOMER_3641 or MetaCyc_GHSL_1385_MONOMER_3642 or MetaCyc_GHSL_1385_MONOMER_3643 or MetaCyc_GHSL_1385_MONOMER_3644 or MetaCyc_GHSL_1385_MONOMER_3645 or MetaCyc_GHSL_1385_MONOMER_3646 or MetaCyc_GHSL_1385_MONOMER_3647 or MetaCyc_GHSL_1385_MONOMER_3648 or MetaCyc_GHSL_1385_MONOMER_3649 or MetaCyc_GHSL_1385_MONOMER_3650 or MetaCyc_GHSL_1385_MONOMER_3651 or MetaCyc_GHSL_1385_MONOMER_3652 or MetaCyc_GHSL_1385_MONOMER_3653 or MetaCyc_GHSL_1385_MONOMER_3654 or MetaCyc_GHSL_1385_MONOMER_3655 or MetaCyc_GHSL_1385_MONOMER_3656 or MetaCyc_GHSL_1385_MONOMER_3657 or MetaCyc_GHSL_1385_MONOMER_3658 or MetaCyc_GHSL_1385_MONOMER_3659 or MetaCyc_GHSL_1385_MONOMER_3660 or MetaCyc_GHSL_1385_MONOMER_3661 or MetaCyc_GHSL_1385_MONOMER_3662 or MetaCyc_GHSL_1385_MONOMER_3663 or MetaCyc_GHSL_1385_MONOMER_3664 or MetaCyc_GHSL_1385_MONOMER_3665 or MetaCyc_GHSL_1385_MONOMER_3666 or MetaCyc_GHSL_1385_MONOMER_3667 or MetaCyc_GHSL_1385_MONOMER_3668 or MetaCyc_GHSL_1385_MONOMER_3669 or MetaCyc_GHSL_1385_MONOMER_3670 or MetaCyc_GHSL_1385_MONOMER_3671 or MetaCyc_GHSL_1385_MONOMER_3672 or MetaCyc_GHSL_1385_MONOMER_3673 or MetaCyc_GHSL_1385_MONOMER_3674 or MetaCyc_GHSL_1385_MONOMER_3675 or MetaCyc_GHSL_1385_MONOMER_3676 or MetaCyc_GHSL_1385_MONOMER_3677 or MetaCyc_GHSL_1385_MONOMER_3678 or MetaCyc_GHSL_1385_MONOMER_3679 or MetaCyc_GHSL_1385_MONOMER_3680 or MetaCyc_GHSL_1385_MONOMER_3681 or MetaCyc_GHSL_1385_MONOMER_3682 or MetaCyc_GHSL_1385_MONOMER_3683 or MetaCyc_GHSL_1385_MONOMER_3684 or MetaCyc_GHSL_1385_MONOMER_3685 or MetaCyc_GHSL_1385_MONOMER_3686 or MetaCyc_GHSL_1385_MONOMER_3687 or MetaCyc_GHSL_1385_MONOMER_3688 or MetaCyc_GHSL_1385_MONOMER_3689 or MetaCyc_GHSL_1385_MONOMER_3690 or MetaCyc_GHSL_1385_MONOMER_3691 or MetaCyc_GHSL_1385_MONOMER_3692 or MetaCyc_GHSL_1385_MONOMER_3693 or MetaCyc_GHSL_1385_MONOMER_3694 or MetaCyc_GHSL_1385_MONOMER_3695 or MetaCyc_GHSL_1385_MONOMER_3696 or MetaCyc_GHSL_1385_MONOMER_3697 or MetaCyc_GHSL_1385_MONOMER_3698 or MetaCyc_GHSL_1385_MONOMER_3699 or MetaCyc_GHSL_1385_MONOMER_3700 or MetaCyc_GHSL_1385_MONOMER_3701 or MetaCyc_GHSL_1385_MONOMER_3702 or MetaCyc_GHSL_1385_MONOMER_3703 or MetaCyc_GHSL_1385_MONOMER_3704 or MetaCyc_GHSL_1385_MONOMER_3705 or MetaCyc_GHSL_1385_MONOMER_3706 or MetaCyc_GHSL_1385_MONOMER_3707 or MetaCyc_GHSL_1385_MONOMER_3708 or MetaCyc_GHSL_1385_MONOMER_3709 or MetaCyc_GHSL_1385_MONOMER_3710 or MetaCyc_GHSL_1385_MONOMER_3711 or MetaCyc_GHSL_1385_MONOMER_3712 or MetaCyc_GHSL_1385_MONOMER_3713 or MetaCyc_GHSL_1385_MONOMER_3714 or MetaCyc_GHSL_1385_MONOMER_3715 or MetaCyc_GHSL_1385_MONOMER_3716 or MetaCyc_GHSL_1385_MONOMER_3717 or MetaCyc_GHSL_1385_MONOMER_3718 or MetaCyc_GHSL_1385_MONOMER_3719 or MetaCyc_GHSL_1385_MONOMER_3720 or MetaCyc_GHSL_1385_MONOMER_3721 or MetaCyc_GHSL_1385_MONOMER_3722 or MetaCyc_GHSL_1385_MONOMER_3723 or MetaCyc_GHSL_1385_MONOMER_3724 or MetaCyc_GHSL_1385_MONOMER_3725 or MetaCyc_GHSL_1385_MONOMER_3726 or MetaCyc_GHSL_1385_MONOMER_3727 or MetaCyc_GHSL_1385_MONOMER_3728 or MetaCyc_GHSL_1385_MONOMER_3729 or MetaCyc_GHSL_1385_MONOMER_3730 or MetaCyc_GHSL_1385_MONOMER_3731 or MetaCyc_GHSL_1385_MONOMER_3732 or MetaCyc_GHSL_1385_MONOMER_3733 or MetaCyc_GHSL_1385_MONOMER_3734 or MetaCyc_GHSL_1385_MONOMER_3735 or MetaCyc_GHSL_1385_MONOMER_3736 or MetaCyc_GHSL_1385_MONOMER_3737 or MetaCyc_GHSL_1385_MONOMER_3738 or MetaCyc_GHSL_1385_MONOMER_3739 or MetaCyc_GHSL_1385_MONOMER_3740 or MetaCyc_GHSL_1385_MONOMER_3741 or MetaCyc_GHSL_1385_MONOMER_3742 or MetaCyc_GHSL_1385_MONOMER_3743 or MetaCyc_GHSL_1385_MONOMER_3744 or MetaCyc_GHSL_1385_MONOMER_3745 or MetaCyc_GHSL_1385_MONOMER_3746 or MetaCyc_GHSL_1385_MONOMER_3747 or MetaCyc_GHSL_1385_MONOMER_3748 or MetaCyc_GHSL_1385_MONOMER_3749 or MetaCyc_GHSL_1385_MONOMER_3750 or MetaCyc_GHSL_1385_MONOMER_3751 or MetaCyc_GHSL_1385_MONOMER_3752 or MetaCyc_GHSL_1385_MONOMER_3753 or MetaCyc_GHSL_1385_MONOMER_3754 or MetaCyc_GHSL_1385_MONOMER_3755 or MetaCyc_GHSL_1385_MONOMER_3756 or MetaCyc_GHSL_1385_MONOMER_3757 or MetaCyc_GHSL_1385_MONOMER_3758 or MetaCyc_GHSL_1385_MONOMER_3759 or MetaCyc_GHSL_1385_MONOMER_3760 or MetaCyc_GHSL_1385_MONOMER_3761 or MetaCyc_GHSL_1385_MONOMER_3762 or MetaCyc_GHSL_1385_MONOMER_3763 or MetaCyc_GHSL_1385_MONOMER_3764 or MetaCyc_GHSL_1385_MONOMER_3765 or MetaCyc_GHSL_1385_MONOMER_3766 or MetaCyc_GHSL_1385_MONOMER_3767 or MetaCyc_GHSL_1385_MONOMER_3768 or MetaCyc_GHSL_1385_MONOMER_3769 or MetaCyc_GHSL_1385_MONOMER_3770 or MetaCyc_GHSL_1385_MONOMER_3771 or MetaCyc_GHSL_1385_MONOMER_3772 or MetaCyc_GHSL_1385_MONOMER_3773 or MetaCyc_GHSL_1385_MONOMER_3774 or MetaCyc_GHSL_1385_MONOMER_3775 or MetaCyc_GHSL_1385_MONOMER_3776 or MetaCyc_GHSL_1385_MONOMER_3777 or MetaCyc_GHSL_1385_MONOMER_3778 or MetaCyc_GHSL_1385_MONOMER_3779 or MetaCyc_GHSL_1385_MONOMER_3780 or MetaCyc_GHSL_1385_MONOMER_3781 or MetaCyc_GHSL_1385_MONOMER_3782 or MetaCyc_GHSL_1385_MONOMER_3783 or MetaCyc_GHSL_1385_MONOMER_3784 or MetaCyc_GHSL_1385_MONOMER_3785 or MetaCyc_GHSL_1385_MONOMER_3786 or MetaCyc_GHSL_1385_MONOMER_3787 or MetaCyc_GHSL_1385_MONOMER_3788 or MetaCyc_GHSL_1385_MONOMER_3789 or MetaCyc_GHSL_1385_MONOMER_3790 or MetaCyc_GHSL_1385_MONOMER_3791 or MetaCyc_GHSL_1385_MONOMER_3792 or MetaCyc_GHSL_1385_MONOMER_3793 or MetaCyc_GHSL_1385_MONOMER_3794 or MetaCyc_GHSL_1385_MONOMER_3795 or MetaCyc_GHSL_1385_MONOMER_3796 or MetaCyc_GHSL_1385_MONOMER_3797 or MetaCyc_GHSL_1385_MONOMER_3798 or MetaCyc_GHSL_1385_MONOMER_3799 or MetaCyc_GHSL_1385_MONOMER_3800 or MetaCyc_GHSL_1385_MONOMER_3801 or MetaCyc_GHSL_1385_MONOMER_3802 or MetaCyc_GHSL_1385_MONOMER_3803 or MetaCyc_GHSL_1385_MONOMER_3804 or MetaCyc_GHSL_1385_MONOMER_3805 or MetaCyc_GHSL_1385_MONOMER_3806 or MetaCyc_GHSL_1385_MONOMER_3807 or MetaCyc_GHSL_1385_MONOMER_3808 or MetaCyc_GHSL_1385_MONOMER_3809 or MetaCyc_GHSL_1385_MONOMER_3810 or MetaCyc_GHSL_1385_MONOMER_3811 or MetaCyc_GHSL_1385_MONOMER_3812 or MetaCyc_GHSL_1385_MONOMER_3813 or MetaCyc_GHSL_1385_MONOMER_3814 or MetaCyc_GHSL_1385_MONOMER_3815 or MetaCyc_GHSL_1385_MONOMER_3816 or MetaCyc_GHSL_1385_MONOMER_3817 or MetaCyc_GHSL_1385_MONOMER_3818 or MetaCyc_GHSL_1385_MONOMER_3819 or MetaCyc_GHSL_1385_MONOMER_3820 or MetaCyc_GHSL_1385_MONOMER_3821 or MetaCyc_GHSL_1385_MONOMER_3822 or MetaCyc_GHSL_1385_MONOMER_3823 or MetaCyc_GHSL_1385_MONOMER_3824 or MetaCyc_GHSL_1385_MONOMER_3825 or MetaCyc_GHSL_1385_MONOMER_3826 or MetaCyc_GHSL_1385_MONOMER_3827 or MetaCyc_GHSL_1385_MONOMER_3828 or MetaCyc_GHSL_1385_MONOMER_3829 or MetaCyc_GHSL_1385_MONOMER_3830 or MetaCyc_GHSL_1385_MONOMER_3831 or MetaCyc_GHSL_1385_MONOMER_3832 or MetaCyc_GHSL_1385_MONOMER_3833 or MetaCyc_GHSL_1385_MONOMER_3834 or MetaCyc_GHSL_1385_MONOMER_3835 or MetaCyc_GHSL_1385_MONOMER_3836 or MetaCyc_GHSL_1385_MONOMER_3837 or MetaCyc_GHSL_1385_MONOMER_3838 or MetaCyc_GHSL_1385_MONOMER_3839 or MetaCyc_GHSL_1385_MONOMER_3840 or MetaCyc_GHSL_1385_MONOMER_3841 or MetaCyc_GHSL_1385_MONOMER_3842 or MetaCyc_GHSL_1385_MONOMER_3843 or MetaCyc_GHSL_1385_MONOMER_3844 or MetaCyc_GHSL_1385_MONOMER_3845 or MetaCyc_GHSL_1385_MONOMER_3846 or MetaCyc_GHSL_1385_MONOMER_3847 or MetaCyc_GHSL_1385_MONOMER_3848 or MetaCyc_GHSL_1385_MONOMER_3849 or MetaCyc_GHSL_1385_MONOMER_3850 or MetaCyc_GHSL_1385_MONOMER_3851 or MetaCyc_GHSL_1385_MONOMER_3852 or MetaCyc_GHSL_1385_MONOMER_3853 or MetaCyc_GHSL_1385_MONOMER_3854 or MetaCyc_GHSL_1385_MONOMER_3855 or MetaCyc_GHSL_1385_MONOMER_3856 or MetaCyc_GHSL_1385_MONOMER_3857 or MetaCyc_GHSL_1385_MONOMER_3858 or MetaCyc_GHSL_1385_MONOMER_3859 or MetaCyc_GHSL_1385_MONOMER_3860 or MetaCyc_GHSL_1385_MONOMER_3861 or MetaCyc_GHSL_1385_MONOMER_3862 or MetaCyc_GHSL_1385_MONOMER_3863 or MetaCyc_GHSL_1385_MONOMER_3864 or MetaCyc_GHSL_1385_MONOMER_3865 or MetaCyc_GHSL_1385_MONOMER_3866 or MetaCyc_GHSL_1385_MONOMER_3867 or MetaCyc_GHSL_1385_MONOMER_3868 or MetaCyc_GHSL_1385_MONOMER_3869 or MetaCyc_GHSL_1385_MONOMER_3870 or MetaCyc_GHSL_1385_MONOMER_3871 or MetaCyc_GHSL_1385_MONOMER_3872 or MetaCyc_GHSL_1385_MONOMER_3873 or MetaCyc_GHSL_1385_MONOMER_3874 or MetaCyc_GHSL_1385_MONOMER_3875 or MetaCyc_GHSL_1385_MONOMER_3876 or MetaCyc_GHSL_1385_MONOMER_3877 or MetaCyc_GHSL_1385_MONOMER_3878 or MetaCyc_GHSL_1385_MONOMER_3879 or MetaCyc_GHSL_1385_MONOMER_3880 or MetaCyc_GHSL_1385_MONOMER_3881 or MetaCyc_GHSL_1385_MONOMER_3882 or MetaCyc_GHSL_1385_MONOMER_3883 or MetaCyc_GHSL_1385_MONOMER_3884 or MetaCyc_GHSL_1385_MONOMER_3885 or MetaCyc_GHSL_1385_MONOMER_3886 or MetaCyc_GHSL_1385_MONOMER_3887 or MetaCyc_GHSL_1385_MONOMER_3888 or MetaCyc_GHSL_1385_MONOMER_3889 or MetaCyc_GHSL_1385_MONOMER_3890 or MetaCyc_GHSL_1385_MONOMER_3891 or MetaCyc_GHSL_1385_MONOMER_3892 or MetaCyc_GHSL_1385_MONOMER_3893 or MetaCyc_GHSL_1385_MONOMER_3894 or MetaCyc_GHSL_1385_MONOMER_3895 or MetaCyc_GHSL_1385_MONOMER_3896 or MetaCyc_GHSL_1385_MONOMER_3897 or MetaCyc_GHSL_1385_MONOMER_3898 or MetaCyc_GHSL_1385_MONOMER_3899 or MetaCyc_GHSL_1385_MONOMER_3900 or MetaCyc_GHSL_1385_MONOMER_3901 or MetaCyc_GHSL_1385_MONOMER_3902 or MetaCyc_GHSL_1385_MONOMER_3903 or MetaCyc_GHSL_1385_MONOMER_3904 or MetaCyc_GHSL_1385_MONOMER_3905 or MetaCyc_GHSL_1385_MONOMER_3906 or MetaCyc_GHSL_1385_MONOMER_3907 or MetaCyc_GHSL_1385_MONOMER_3908 or MetaCyc_GHSL_1385_MONOMER_3909 or MetaCyc_GHSL_1385_MONOMER_3910 or MetaCyc_GHSL_1385_MONOMER_3911 or MetaCyc_GHSL_1385_MONOMER_3912 or MetaCyc_GHSL_1385_MONOMER_3913 or MetaCyc_GHSL_1385_MONOMER_3914 or MetaCyc_GHSL_1385_MONOMER_3915 or MetaCyc_GHSL_1385_MONOMER_3916 or MetaCyc_GHSL_1385_MONOMER_3917 or MetaCyc_GHSL_1385_MONOMER_3918 or MetaCyc_GHSL_1385_MONOMER_3919 or MetaCyc_GHSL_1385_MONOMER_3920 or MetaCyc_GHSL_1385_MONOMER_3921 or MetaCyc_GHSL_1385_MONOMER_3922 or MetaCyc_GHSL_1385_MONOMER_3923 or MetaCyc_GHSL_1385_MONOMER_3924 or MetaCyc_GHSL_1385_MONOMER_3925 or MetaCyc_GHSL_1385_MONOMER_3926 or MetaCyc_GHSL_1385_MONOMER_3927 or MetaCyc_GHSL_1385_MONOMER_3928 or MetaCyc_GHSL_1385_MONOMER_3929 or MetaCyc_GHSL_1385_MONOMER_3930 or MetaCyc_GHSL_1385_MONOMER_3931 or MetaCyc_GHSL_1385_MONOMER_3932 or MetaCyc_GHSL_1385_MONOMER_3933 or MetaCyc_GHSL_1385_MONOMER_3934 or MetaCyc_GHSL_1385_MONOMER_3935 or MetaCyc_GHSL_1385_MONOMER_3936 or MetaCyc_GHSL_1385_MONOMER_3937 or MetaCyc_GHSL_1385_MONOMER_3938 or MetaCyc_GHSL_1385_MONOMER_3939 or MetaCyc_GHSL_1385_MONOMER_3940 or MetaCyc_GHSL_1385_MONOMER_3941 or MetaCyc_GHSL_1385_MONOMER_3942 or MetaCyc_GHSL_1385_MONOMER_3943 or MetaCyc_GHSL_1385_MONOMER_3944 or MetaCyc_GHSL_1385_MONOMER_3945 or MetaCyc_GHSL_1385_MONOMER_3946 or MetaCyc_GHSL_1385_MONOMER_3947 or MetaCyc_GHSL_1385_MONOMER_3948 or MetaCyc_GHSL_1385_MONOMER_3949 or MetaCyc_GHSL_1385_MONOMER_3950 or MetaCyc_GHSL_1385_MONOMER_3951 or MetaCyc_GHSL_1385_MONOMER_3952 or MetaCyc_GHSL_1385_MONOMER_3953 or MetaCyc_GHSL_1385_MONOMER_3954 or MetaCyc_GHSL_1385_MONOMER_3955 or MetaCyc_GHSL_1385_MONOMER_3956 or MetaCyc_GHSL_1385_MONOMER_3957 or MetaCyc_GHSL_1385_MONOMER_3958 or MetaCyc_GHSL_1385_MONOMER_3959 or MetaCyc_GHSL_1385_MONOMER_3960 or MetaCyc_GHSL_1385_MONOMER_3961 or MetaCyc_GHSL_1385_MONOMER_3962 or MetaCyc_GHSL_1385_MONOMER_3963 or MetaCyc_GHSL_1385_MONOMER_3964 or MetaCyc_GHSL_1385_MONOMER_3965 or MetaCyc_GHSL_1385_MONOMER_3966 or MetaCyc_GHSL_1385_MONOMER_3967 or MetaCyc_GHSL_1385_MONOMER_3968 or MetaCyc_GHSL_1385_MONOMER_3969 or MetaCyc_GHSL_1385_MONOMER_3970 or MetaCyc_GHSL_1385_MONOMER_3971 or MetaCyc_GHSL_1385_MONOMER_3972 or MetaCyc_GHSL_1385_MONOMER_3973 or MetaCyc_GHSL_1385_MONOMER_3974 or MetaCyc_GHSL_1385_MONOMER_3975 or MetaCyc_GHSL_1385_MONOMER_3976 or MetaCyc_GHSL_1385_MONOMER_3977 or MetaCyc_GHSL_1385_MONOMER_3978 or MetaCyc_GHSL_1385_MONOMER_3979 or MetaCyc_GHSL_1385_MONOMER_3980 or MetaCyc_GHSL_1385_MONOMER_3981 or MetaCyc_GHSL_1385_MONOMER_3982 or MetaCyc_GHSL_1385_MONOMER_3983 or MetaCyc_GHSL_1385_MONOMER_3984 or MetaCyc_GHSL_1385_MONOMER_3985 or MetaCyc_GHSL_1385_MONOMER_3986 or MetaCyc_GHSL_1385_MONOMER_3987 or MetaCyc_GHSL_1385_MONOMER_3988 or MetaCyc_GHSL_1385_MONOMER_3989 or MetaCyc_GHSL_1385_MONOMER_3990 or MetaCyc_GHSL_1385_MONOMER_3991 or MetaCyc_GHSL_1385_MONOMER_3992 or MetaCyc_GHSL_1385_MONOMER_3993 or MetaCyc_GHSL_1385_MONOMER_3994 or MetaCyc_GHSL_1385_MONOMER_3995 or MetaCyc_GHSL_1385_MONOMER_3996 or MetaCyc_GHSL_1385_MONOMER_3997 or MetaCyc_GHSL_1385_MONOMER_3998 or MetaCyc_GHSL_1385_MONOMER_3999 or MetaCyc_GHSL_1385_MONOMER_4000 or MetaCyc_GHSL_1385_MONOMER_4001 or MetaCyc_GHSL_1385_MONOMER_4002 or MetaCyc_GHSL_1385_MONOMER_4003 or MetaCyc_GHSL_1385_MONOMER_4004 or MetaCyc_GHSL_1385_MONOMER_4005 or MetaCyc_GHSL_1385_MONOMER_4006 or MetaCyc_GHSL_1385_MONOMER_4007 or MetaCyc_GHSL_1385_MONOMER_4008 or MetaCyc_GHSL_1385_MONOMER_4009 or MetaCyc_GHSL_1385_MONOMER_4010 or MetaCyc_GHSL_1385_MONOMER_4011 or MetaCyc_GHSL_1385_MONOMER_4012 or MetaCyc_GHSL_1385_MONOMER_4013 or MetaCyc_GHSL_1385_MONOMER_4014 or MetaCyc_GHSL_1385_MONOMER_4015 or MetaCyc_GHSL_1385_MONOMER_4016 or MetaCyc_GHSL_1385_MONOMER_4017 or MetaCyc_GHSL_1385_MONOMER_4018 or MetaCyc_GHSL_1385_MONOMER_4019 or MetaCyc_GHSL_1385_MONOMER_4020 or MetaCyc_GHSL_1385_MONOMER_4021 or MetaCyc_GHSL_1385_MONOMER_4022 or MetaCyc_GHSL_1385_MONOMER_4023 or MetaCyc_GHSL_1385_MONOMER_4024 or MetaCyc_GHSL_1385_MONOMER_4025 or MetaCyc_GHSL_1385_MONOMER_4026 or MetaCyc_GHSL_1385_MONOMER_4027 or MetaCyc_GHSL_1385_MONOMER_4028 or MetaCyc_GHSL_1385_MONOMER_4029 or MetaCyc_GHSL_1385_MONOMER_4030 or MetaCyc_GHSL_1385_MONOMER_4031 or MetaCyc_GHSL_1385_MONOMER_4032 or MetaCyc_GHSL_1385_MONOMER_4033 or MetaCyc_GHSL_1385_MONOMER_4034 or MetaCyc_GHSL_1385_MONOMER_4035 or MetaCyc_GHSL_1385_MONOMER_4036 or MetaCyc_GHSL_1385_MONOMER_4037 or MetaCyc_GHSL_1385_MONOMER_4038 or MetaCyc_GHSL_1385_MONOMER_4039 or MetaCyc_GHSL_1385_MONOMER_4040 or MetaCyc_GHSL_1385_MONOMER_4041 or MetaCyc_GHSL_1385_MONOMER_4042 or MetaCyc_GHSL_1385_MONOMER_4043 or MetaCyc_GHSL_1385_MONOMER_4044 or MetaCyc_GHSL_1385_MONOMER_4045 or MetaCyc_GHSL_1385_MONOMER_4046 or MetaCyc_GHSL_1385_MONOMER_4047 or MetaCyc_GHSL_1385_MONOMER_4048 or MetaCyc_GHSL_1385_MONOMER_4049 or MetaCyc_GHSL_1385_MONOMER_4050 or MetaCyc_GHSL_1385_MONOMER_4051 or MetaCyc_GHSL_1385_MONOMER_4052 or MetaCyc_GHSL_1385_MONOMER_4053 or MetaCyc_GHSL_1385_MONOMER_4054 or MetaCyc_GHSL_1385_MONOMER_4055 or MetaCyc_GHSL_1385_MONOMER_4056 or MetaCyc_GHSL_1385_MONOMER_4057 or MetaCyc_GHSL_1385_MONOMER_4058 or MetaCyc_GHSL_1385_MONOMER_4059 or MetaCyc_GHSL_1385_MONOMER_4060 or MetaCyc_GHSL_1385_MONOMER_4061 or MetaCyc_GHSL_1385_MONOMER_4062 or MetaCyc_GHSL_1385_MONOMER_4063 or MetaCyc_GHSL_1385_MONOMER_4064 or MetaCyc_GHSL_1385_MONOMER_4065 or MetaCyc_GHSL_1385_MONOMER_4066 or MetaCyc_GHSL_1385_MONOMER_4067 or MetaCyc_GHSL_1385_MONOMER_4068 or MetaCyc_GHSL_1385_MONOMER_4069 or MetaCyc_GHSL_1385_MONOMER_4070 or MetaCyc_GHSL_1385_MONOMER_4071 or MetaCyc_GHSL_1385_MONOMER_4072 or MetaCyc_GHSL_1385_MONOMER_4073 or MetaCyc_GHSL_1385_MONOMER_4074 or MetaCyc_GHSL_1385_MONOMER_4075 or MetaCyc_GHSL_1385_MONOMER_4076 or MetaCyc_GHSL_1385_MONOMER_4077 or MetaCyc_GHSL_1385_MONOMER_4078 or MetaCyc_GHSL_1385_MONOMER_4079 or MetaCyc_GHSL_1385_MONOMER_4080 or MetaCyc_GHSL_1385_MONOMER_4081 or MetaCyc_GHSL_1385_MONOMER_4082 or MetaCyc_GHSL_1385_MONOMER_4083 or MetaCyc_GHSL_1385_MONOMER_4084 or MetaCyc_GHSL_1385_MONOMER_4085 or MetaCyc_GHSL_1385_MONOMER_4086 or MetaCyc_GHSL_1385_MONOMER_4087 or MetaCyc_GHSL_1385_MONOMER_4088 or MetaCyc_GHSL_1385_MONOMER_4089 or MetaCyc_GHSL_1385_MONOMER_4090 or MetaCyc_GHSL_1385_MONOMER_4091 or MetaCyc_GHSL_1385_MONOMER_4092 or MetaCyc_GHSL_1385_MONOMER_4093 or MetaCyc_GHSL_1385_MONOMER_4094 or MetaCyc_GHSL_1385_MONOMER_4095 or MetaCyc_GHSL_1385_MONOMER_4096 or MetaCyc_GHSL_1385_MONOMER_4097 or MetaCyc_GHSL_1385_MONOMER_4098 or MetaCyc_GHSL_1385_MONOMER_4099 or MetaCyc_GHSL_1385_MONOMER_4100 or MetaCyc_GHSL_1385_MONOMER_4101 or MetaCyc_GHSL_1385_MONOMER_4102 or MetaCyc_GHSL_1385_MONOMER_4103 or MetaCyc_GHSL_1385_MONOMER_4104 or MetaCyc_GHSL_1385_MONOMER_4105 or MetaCyc_GHSL_1385_MONOMER_4106 or MetaCyc_GHSL_1385_MONOMER_4107 or MetaCyc_GHSL_1385_MONOMER_4108 or MetaCyc_GHSL_1385_MONOMER_4109 or MetaCyc_GHSL_1385_MONOMER_4110 or MetaCyc_GHSL_1385_MONOMER_4111 or MetaCyc_GHSL_1385_MONOMER_4112 or MetaCyc_GHSL_1385_MONOMER_4113 or MetaCyc_GHSL_1385_MONOMER_4114 or MetaCyc_GHSL_1385_MONOMER_4115 or MetaCyc_GHSL_1385_MONOMER_4116 or MetaCyc_GHSL_1385_MONOMER_4117 or MetaCyc_GHSL_1385_MONOMER_4118 or MetaCyc_GHSL_1385_MONOMER_4119 or MetaCyc_GHSL_1385_MONOMER_4120 or MetaCyc_GHSL_1385_MONOMER_4121 or MetaCyc_GHSL_1385_MONOMER_4122 or MetaCyc_GHSL_1385_MONOMER_4123 or MetaCyc_GHSL_1385_MONOMER_4124 or MetaCyc_GHSL_1385_MONOMER_4125 or MetaCyc_GHSL_1385_MONOMER_4126 or MetaCyc_GHSL_1385_MONOMER_4127 or MetaCyc_GHSL_1385_MONOMER_4128 or MetaCyc_GHSL_1385_MONOMER_4129 or MetaCyc_GHSL_1385_MONOMER_4130 or MetaCyc_GHSL_1385_MONOMER_4131 or MetaCyc_GHSL_1385_MONOMER_4132 or MetaCyc_GHSL_1385_MONOMER_4133 or MetaCyc_GHSL_1385_MONOMER_4134 or MetaCyc_GHSL_1385_MONOMER_4135 or MetaCyc_GHSL_1385_MONOMER_4136 or MetaCyc_GHSL_1385_MONOMER_4137 or MetaCyc_GHSL_1385_MONOMER_4138 or MetaCyc_GHSL_1385_MONOMER_4139 or MetaCyc_GHSL_1385_MONOMER_4140 or MetaCyc_GHSL_1385_MONOMER_4141 or MetaCyc_GHSL_1385_MONOMER_4142 or MetaCyc_GHSL_1385_MONOMER_4143 or MetaCyc_GHSL_1385_MONOMER_4144 or MetaCyc_GHSL_1385_MONOMER_4145 or MetaCyc_GHSL_1385_MONOMER_4146 or MetaCyc_GHSL_1385_MONOMER_4147 or MetaCyc_GHSL_1385_MONOMER_4148 or MetaCyc_GHSL_1385_MONOMER_4149 or MetaCyc_GHSL_1385_MONOMER_4150 or MetaCyc_GHSL_1385_MONOMER_4151 or MetaCyc_GHSL_1385_MONOMER_4152 or MetaCyc_GHSL_1385_MONOMER_4153 or MetaCyc_GHSL_1385_MONOMER_4154 or MetaCyc_GHSL_1385_MONOMER_4155 or MetaCyc_GHSL_1385_MONOMER_4156 or MetaCyc_GHSL_1385_MONOMER_4157 or MetaCyc_GHSL_1385_MONOMER_4158 or MetaCyc_GHSL_1385_MONOMER_4159 or MetaCyc_GHSL_1385_MONOMER_4160 or MetaCyc_GHSL_1385_MONOMER_4161 or MetaCyc_GHSL_1385_MONOMER_4162 or MetaCyc_GHSL_1385_MONOMER_4163 or MetaCyc_GHSL_1385_MONOMER_4164 or MetaCyc_GHSL_1385_MONOMER_4165 or MetaCyc_GHSL_1385_MONOMER_4166 or MetaCyc_GHSL_1385_MONOMER_4167 or MetaCyc_GHSL_1385_MONOMER_4168 or MetaCyc_GHSL_1385_MONOMER_4169 or MetaCyc_GHSL_1385_MONOMER_4170 or MetaCyc_GHSL_1385_MONOMER_4171 or MetaCyc_GHSL_1385_MONOMER_4172 or MetaCyc_GHSL_1385_MONOMER_4173 or MetaCyc_GHSL_1385_MONOMER_4174 or MetaCyc_GHSL_1385_MONOMER_4175 or MetaCyc_GHSL_1385_MONOMER_4176 or MetaCyc_GHSL_1385_MONOMER_4177 or MetaCyc_GHSL_1385_MONOMER_4178 or MetaCyc_GHSL_1385_MONOMER_4179 or MetaCyc_GHSL_1385_MONOMER_4180 or MetaCyc_GHSL_1385_MONOMER_4181 or MetaCyc_GHSL_1385_MONOMER_4182 or MetaCyc_GHSL_1385_MONOMER_4183 or MetaCyc_GHSL_1385_MONOMER_4184 or MetaCyc_GHSL_1385_MONOMER_4185 or MetaCyc_GHSL_1385_MONOMER_4186 or MetaCyc_GHSL_1385_MONOMER_4187 or MetaCyc_GHSL_1385_MONOMER_4188 or MetaCyc_GHSL_1385_MONOMER_4189 or MetaCyc_GHSL_1385_MONOMER_4190 or MetaCyc_GHSL_1385_MONOMER_4191 or MetaCyc_GHSL_1385_MONOMER_4192 or MetaCyc_GHSL_1385_MONOMER_4193 or MetaCyc_GHSL_1385_MONOMER_4194 or MetaCyc_GHSL_1385_MONOMER_4195 or MetaCyc_GHSL_1385_MONOMER_4196 or MetaCyc_GHSL_1385_MONOMER_4197 or MetaCyc_GHSL_1385_MONOMER_4198 or MetaCyc_GHSL_1385_MONOMER_4199 or MetaCyc_GHSL_1385_MONOMER_4200 or MetaCyc_GHSL_1385_MONOMER_4201 or MetaCyc_GHSL_1385_MONOMER_4202 or MetaCyc_GHSL_1385_MONOMER_4203 or MetaCyc_GHSL_1385_MONOMER_4204 or MetaCyc_GHSL_1385_MONOMER_4205 or MetaCyc_GHSL_1385_MONOMER_4206 or MetaCyc_GHSL_1385_MONOMER_4207 or MetaCyc_GHSL_1385_MONOMER_4208 or MetaCyc_GHSL_1385_MONOMER_4209 or MetaCyc_GHSL_1385_MONOMER_4210 or MetaCyc_GHSL_1385_MONOMER_4211 or MetaCyc_GHSL_1385_MONOMER_4212 or MetaCyc_GHSL_1385_MONOMER_4213 or MetaCyc_GHSL_1385_MONOMER_4214 or MetaCyc_GHSL_1385_MONOMER_4215 or MetaCyc_GHSL_1385_MONOMER_4216 or MetaCyc_GHSL_1385_MONOMER_4217 or MetaCyc_GHSL_1385_MONOMER_4218 or MetaCyc_GHSL_1385_MONOMER_4219 or MetaCyc_GHSL_1385_MONOMER_4220 or MetaCyc_GHSL_1385_MONOMER_4221 or MetaCyc_GHSL_1385_MONOMER_4222 or MetaCyc_GHSL_1385_MONOMER_4223 or MetaCyc_GHSL_1385_MONOMER_4224 or MetaCyc_GHSL_1385_MONOMER_4225 or MetaCyc_GHSL_1385_MONOMER_4226 or MetaCyc_GHSL_1385_MONOMER_4227